A KEGG organism pathway
Organism: Mycobacterium tuberculosis variant bovis BCG Mexico (Prokaryotes > Bacteria > Actinomycetota > Mycobacterium)
The steps and any description are KEGG's general ones. This genome's genes are matched to them by orthology.

Reaction sequence 1:
Step 1: L-Aspartate => Iminoaspartate. L-Aspartate + Oxygen <=> Iminoaspartate + Hydrogen peroxide (R00481, EC 1.4.3.16). Catalysed by L-aspartate oxidase: nadB (BCGMEX_1605).
Step 2: Iminoaspartate => Quinolinate. Quinolinate + 2 H2O + Orthophosphate <=> Iminoaspartate + Glycerone phosphate (R04292, EC 2.5.1.72). Catalysed by quinolinate synthase: nadA (BCGMEX_1604).
Step 3: Quinolinate => Nicotinate D-ribonucleotide. Nicotinate D-ribonucleotide + Diphosphate + CO2 <=> Quinolinate + 5-Phospho-alpha-D-ribose 1-diphosphate (R03348, EC 2.4.2.19). Catalysed by nicotinate-nucleotide pyrophosphorylase (carboxylating): nadC (BCGMEX_1606).
Step 4: Nicotinate D-ribonucleotide <=> Deamino-NAD+. ATP + Nicotinate D-ribonucleotide <=> Diphosphate + Deamino-NAD+ (R03005, EC 2.7.7.1, 2.7.7.18). Catalysed by nicotinate-nucleotide adenylyltransferase: nadD (BCGMEX_2427c); HTH-type transcriptional regulator, transcriptional repressor of NAD biosynthesis genes: nadR (BCGMEX_0218c).
Step 5: Deamino-NAD+ => NAD+. ATP + Deamino-NAD+ + L-Glutamine + H2O <=> AMP + Diphosphate + NAD+ + L-Glutamate (R00257, EC 6.3.5.1). Catalysed by NAD+ synthase (glutamine-hydrolysing): nadE (BCGMEX_2447c).

Further reactions:
Succinate semialdehyde => Succinate. Succinate semialdehyde + NAD+ + H2O <=> Succinate + NADH + H+ (R00713, EC 1.2.1.16). Catalysed by succinate-semialdehyde dehydrogenase / glutarate-semialdehyde dehydrogenase: gabD1 (BCGMEX_0240c), gabD2 (BCGMEX_1742).
Succinate semialdehyde => Succinate. Succinate semialdehyde + NADP+ + H2O <=> Succinate + NADPH + H+ (R00714, EC 1.2.1.16, 1.2.1.79). Catalysed by succinate-semialdehyde dehydrogenase / glutarate-semialdehyde dehydrogenase: gabD1, gabD2.
Nicotinate D-ribonucleotide <=> Nicotinate. Nicotinate D-ribonucleotide + Diphosphate + ADP + Orthophosphate <=> Nicotinate + 5-Phospho-alpha-D-ribose 1-diphosphate + ATP + H2O + H+ (R01724, EC 6.3.4.21). Catalysed by nicotinate phosphoribosyltransferase: pncB2 (BCGMEX_0589c), BCGMEX_1364c.
Nicotinate D-ribonucleoside <=> Nicotinate. Nicotinate D-ribonucleoside + Orthophosphate <=> Nicotinate + alpha-D-Ribose 1-phosphate + H+ (R02295, EC 2.4.2.1). Catalysed by purine-nucleoside phosphorylase: deoD (BCGMEX_3369).
Deamino-NAD+ => Nicotinate D-ribonucleotide. Deamino-NAD+ + H2O <=> AMP + Nicotinate D-ribonucleotide (R03004, EC 3.6.1.22, 3.6.1.9). Catalysed by NAD+ diphosphatase: nudC (BCGMEX_3221c); nucleoside triphosphate diphosphatase: BCGMEX_1050.
Nicotinamide => Nicotinate. Nicotinamide + H2O <=> Nicotinate + Ammonia (R01268, EC 3.5.1.19). Catalysed by nicotinamidase/pyrazinamidase: pncA (BCGMEX_2046c).
NAD+ => Nicotinamide D-ribonucleotide. NAD+ + H2O <=> AMP + Nicotinamide D-ribonucleotide (R00103, EC 3.6.1.22, 3.6.1.9). Catalysed by NAD+ diphosphatase: nudC; nucleoside triphosphate diphosphatase: BCGMEX_1050.
Nicotinamide D-ribonucleotide <=> NAD+. ATP + Nicotinamide D-ribonucleotide <=> Diphosphate + NAD+ (R00137, EC 2.7.7.1, 2.7.7.18). Catalysed by nicotinate-nucleotide adenylyltransferase: nadD; HTH-type transcriptional regulator, transcriptional repressor of NAD biosynthesis genes: nadR.
NAD+ => NADP+. ATP + NAD+ <=> ADP + NADP+ (R00104, EC 2.7.1.23). Catalysed by NAD+ kinase: ppnK (BCGMEX_1705).
NAD+ <=> NADP+. NADPH + NAD+ <=> NADP+ + NADH (R00112, EC 1.6.1.1). Catalysed by NAD(P) transhydrogenase: sthA (BCGMEX_2719).
NAD+ => Nicotinamide. NAD+ + Histone N6-acetyl-L-lysine + H2O <=> Nicotinamide + Histone-L-lysine + O-Acetyl-ADP-ribose + H+ (R10633, EC 2.3.1.286). Catalysed by NAD-dependent protein deacetylase/lipoamidase: BCGMEX_1184c.
NAD+ => Nicotinamide. NAD+ + Protein N6-acetyl-L-lysine + H2O <=> Nicotinamide + Protein lysine + O-Acetyl-ADP-ribose + H+ (R10634, EC 2.3.1.286). Catalysed by NAD-dependent protein deacetylase/lipoamidase: BCGMEX_1184c.
NAD+ <=> NADP+. NADPH + NAD+ + H+ <=> NADP+ + NADH + H+ (R13176, EC 7.1.1.1). Catalysed by proton-translocating NAD(P)+ transhydrogenase subunit alpha: pntAa (BCGMEX_0161), pntAb (BCGMEX_0162); proton-translocating NAD(P)+ transhydrogenase subunit beta: pntB (BCGMEX_0163).
Nicotinamide-beta-riboside <=> Nicotinamide. Nicotinamide-beta-riboside + Orthophosphate <=> Nicotinamide + alpha-D-Ribose 1-phosphate (R02294, EC 2.4.2.1). Catalysed by purine-nucleoside phosphorylase: deoD.
Nicotinamide-beta-riboside => Nicotinamide D-ribonucleotide. ATP + Nicotinamide-beta-riboside <=> ADP + Nicotinamide D-ribonucleotide (R02324, EC 2.7.1.22). Catalysed by HTH-type transcriptional regulator, transcriptional repressor of NAD biosynthesis genes: nadR.

Name of this pathway: Nicotinate and nicotinamide metabolism - Mycobacterium tuberculosis variant bovis BCG Mexico
KEGG pathway mbm00760
Class: Metabolism > Metabolism of cofactors and vitamins

Modules complete in this genome:
NAD biosynthesis, aspartate => quinolinate => NAD (M00115)
